One subsystem of NM10 (wtscott31/megasphaera-mjr8396c-gem), a genome-scale metabolic model of an organism or community that the file does not name: 44 reactions and 8 genes.

reaction | equation | compartment | EC | gene rule | PMID
Succinyl-CoA:acetyl-CoA C-acyltransferase | CoA + 3-Oxoadipyl-CoA -> Acetyl-CoA + Succinyl-CoA | cytosol | 2.3.1.16, 2.3.1.9 | APHY01000020_1_43 or APHY01000020_1_44 | -
Acetyl-CoA:acetyl-CoA C-acetyltransferase | 2 Acetyl-CoA <-> CoA + Acetoacetyl-CoA | cytosol | 2.3.1.16, 2.3.1.9 | APHY01000020_1_43 or APHY01000020_1_44 | -
(S)-3-Hydroxybutanoyl-CoA:NAD+ oxidoreductase | NAD + (S)-3-Hydroxybutyryl-CoA <-> H+ + NADH + Acetoacetyl-CoA | cytosol | 1.1.1.35 | APHY01000015_1_21 | -
acetyl-CoA:propanoyl-CoA 2-C-acetyltransferase | Acetyl-CoA + Propionyl-CoA <-> CoA + 2-Methylacetoacetyl-CoA | cytosol | 2.3.1.16, 2.3.1.9 | APHY01000020_1_43 or APHY01000020_1_44 | -
butanoyl-CoA:acetyl-CoA C-butanoyltransferase | Acetyl-CoA + Butyryl-CoA <-> CoA + 3-Oxohexanoyl-CoA | cytosol | 2.3.1.16, 2.3.1.9 | APHY01000020_1_43 or APHY01000020_1_44 | -
(S)-Hydroxyhexanoyl-CoA:NAD+ oxidoreductase | NAD + (S)-Hydroxyhexanoyl-CoA <-> H+ + NADH + 3-Oxohexanoyl-CoA | cytosol | 1.1.1.35 | APHY01000015_1_21 | -
Octanoyl-CoA:acetyl-CoA C-acyltransferase | Acetyl-CoA + Octanoyl-CoA <-> CoA + 3-Oxodecanoyl-CoA | cytosol | 2.3.1.16, 2.3.1.9 | APHY01000020_1_43 or APHY01000020_1_44 | -
(S)-Hydroxydecanoyl-CoA:NAD+ oxidoreductase | NAD + (S)-Hydroxydecanoyl-CoA <-> H+ + NADH + 3-Oxodecanoyl-CoA | cytosol | 1.1.1.35 | APHY01000015_1_21 | -
myristoyl-CoA:acetylCoA C-myristoyltransferase | Acetyl-CoA + Myristoyl-CoA <-> CoA + 3-Oxopalmitoyl-CoA | cytosol | 2.3.1.16, 2.3.1.9 | APHY01000020_1_43 or APHY01000020_1_44 | -
(S)-3-Hydroxyhexadecanoyl-CoA:NAD+ oxidoreductase | NAD + (S)-3-Hydroxyhexadecanoyl-CoA <-> H+ + NADH + 3-Oxopalmitoyl-CoA | cytosol | 1.1.1.35 | APHY01000015_1_21 | -
Decanoyl-CoA:acetyl-CoA C-acyltransferase | Acetyl-CoA + Decanoyl-CoA <-> CoA + 3-Oxododecanoyl-CoA | cytosol | 2.3.1.16, 2.3.1.9 | APHY01000020_1_43 or APHY01000020_1_44 | -
(S)-3-Hydroxydodecanoyl-CoA:NAD+ oxidoreductase | NAD + (S)-3-Hydroxydodecanoyl-CoA <-> H+ + NADH + 3-Oxododecanoyl-CoA | cytosol | 1.1.1.35 | APHY01000015_1_21 | -
Hexanoyl-CoA:acetyl-CoA C-acyltransferase | Acetyl-CoA + Hexanoyl-CoA <-> CoA + 3-Oxooctanoyl-CoA | cytosol | 2.3.1.16, 2.3.1.9 | APHY01000020_1_43 or APHY01000020_1_44 | -
(S)-Hydroxyoctanoyl-CoA:NAD+ oxidoreductase | NAD + (S)-Hydroxyoctanoyl-CoA <-> H+ + NADH + 3-Oxooctanoyl-CoA | cytosol | 1.1.1.35 | APHY01000015_1_21 | -
rxn03796 | CoA + Benzoyl acetyl-CoA <-> H+ + Acetyl-CoA + Benzoyl-CoA | cytosol | 2.3.1.16, 2.3.1.9 | APHY01000020_1_43 or APHY01000020_1_44 | -
Acyl-CoA:acetyl-CoA C-acyltransferase | Acetyl-CoA + Acyl-CoA <-> CoA + 3-Oxoacyl-CoA | cytosol | 2.3.1.16, 2.3.1.9 | APHY01000020_1_43 or APHY01000020_1_44 | -
(3S)-3-Hydroxyacyl-CoA:NAD+ oxidoreductase | NAD + (S)-3-Hydroxyacyl-CoA <-> H+ + NADH + 3-Oxoacyl-CoA | cytosol | 1.1.1.35 | APHY01000015_1_21 | -
Lauroyl-CoA:acetyl-CoA C-acyltransferase | Acetyl-CoA + Lauroyl-CoA <-> CoA + 3-Oxotetradecanoyl-CoA | cytosol | 2.3.1.16, 2.3.1.9 | APHY01000020_1_43 or APHY01000020_1_44 | -
(S)-3-Hydroxytetradecanoyl-CoA:NAD+ oxidoreductase | H+ + NADH + 3-Oxotetradecanoyl-CoA -> NAD + (S)-3-Hydroxytetradecanoyl-CoA | cytosol | 1.1.1.35 | APHY01000015_1_21 | -
rxn07681 | Acetyl-CoA + OPC6-CoA <-> CoA + 3-Oxo-OPC8-CoA | cytosol | 2.3.1.16, 2.3.1.9 | APHY01000020_1_43 or APHY01000020_1_44 | -
rxn07680 | NAD + 3-Hydroxy-OPC8-CoA <-> H+ + NADH + 3-Oxo-OPC8-CoA | cytosol | 1.1.1.35 | APHY01000015_1_21 | -
rxn07685 | Acetyl-CoA + OPC4-CoA <-> CoA + 3-Oxo-OPC6-CoA | cytosol | 2.3.1.16, 2.3.1.9 | APHY01000020_1_43 or APHY01000020_1_44 | -
rxn07684 | NAD + 3-Hydroxy-OPC6-CoA <-> H+ + NADH + 3-Oxo-OPC6-CoA | cytosol | 1.1.1.35 | APHY01000015_1_21 | -
rxn07689 | Acetyl-CoA + (+)-7-Isojasmonic acid CoA <-> CoA + 3-Oxo-OPC4-CoA | cytosol | 2.3.1.16, 2.3.1.9 | APHY01000020_1_43 or APHY01000020_1_44 | -
rxn07688 | NAD + 3-Hydroxy-OPC4-CoA <-> H+ + NADH + 3-Oxo-OPC4-CoA | cytosol | 1.1.1.35 | APHY01000015_1_21 | -
rxn07727 | Acetyl-CoA + (4Z,7Z,10Z,13Z,16Z,19Z)-Docosahexaenoyl-CoA <-> CoA + (6Z,9Z,12Z,15Z,18Z,21Z)-3-Oxotetracosahexa-6,9,12,15,18,21-enoyl-CoA | cytosol | 2.3.1.16, 2.3.1.9 | APHY01000020_1_43 or APHY01000020_1_44 | -
rxn07743 | Acetyl-CoA + (4Z,7Z,10Z,13Z,16Z)-Docosapentaenoyl-CoA <-> CoA + (6Z,9Z,12Z,15Z,18Z)-3-Oxotetracosapenta-6,9,12,15,18-enoyl-CoA | cytosol | 2.3.1.16, 2.3.1.9 | APHY01000020_1_43 or APHY01000020_1_44 | -
7-methyl-3-oxo-6-octenoyl-CoA:acetyl-CoA C-acyltransferase | CoA + 7-Methyl-3-oxo-6-octenoyl-CoA <-> Acetyl-CoA + 5-Methylhex-4-enoyl-CoA | cytosol | 2.3.1.16, 2.3.1.9 | APHY01000020_1_43 or APHY01000020_1_44 | -
3-methylcrotonyl-CoA:acetyl-CoA C-acyltransferase | CoA + 5-Methyl-3-oxo-4-hexenoyl-CoA <-> H+ + Acetyl-CoA + Dimethylacryloyl-CoA | cytosol | 2.3.1.16, 2.3.1.9 | APHY01000020_1_43 or APHY01000020_1_44 | -
Glutaryl-CoA:(acceptor) 2,3-oxidoreductase (decarboxylating) | H+ + FAD + Glutaryl-CoA -> CO2 + FADH2 + Crotonyl-CoA | cytosol | 1.3.8.6 | APHY01000022_1_78 or APHY01000030_1_9 or APHY01000077_1_2 or APHY01000108_1_1 | -
(S)-3-Hydroxybutanoyl-CoA hydro-lyase | (S)-3-Hydroxybutyryl-CoA <-> H2O + Crotonyl-CoA | cytosol | 4.2.1.55 | APHY01000015_1_22 | -
(3R)-3-Hydroxybutanoyl-CoA hydro-lyase | (R)-3-Hydroxybutanoyl-CoA <-> H2O + Crotonyl-CoA | cytosol | 4.2.1.55 | APHY01000015_1_22 | -
rxn03874 | H+ + H2O + Crotonyl-CoA <-> 3-Hydroxybutanoyl-CoA | cytosol | 4.2.1.55 | APHY01000015_1_22 | -
Glutaconyl-1-CoA carboxy-lyase | Glutaconyl-1-CoA -> CO2 + Crotonyl-CoA | cytosol | 1.3.8.6 | APHY01000022_1_78 or APHY01000030_1_9 or APHY01000077_1_2 or APHY01000108_1_1 | -
3alpha,7alpha,24-trihydroxy-5beta-cholestanoyl-CoA:NAD+ oxidoreductase | NAD + 3alpha,7alpha,24-Trihydroxy-5beta-cholestanoyl-CoA <-> H+ + NADH + 3alpha,7alpha-Dihydroxy-5beta-24-oxocholestanoyl-CoA | cytosol | 1.1.1.35 | APHY01000015_1_21 | -
acetyl-CoA C-acyltransferase, putative / 3-ketoacyl-CoA thiolase, putative | CoA + 3alpha,7alpha-Dihydroxy-5beta-24-oxocholestanoyl-CoA -> Propionyl-CoA + Chenodeoxyglycocholoyl-CoA | cytosol | 2.3.1.16, 2.3.1.9 | APHY01000020_1_43 or APHY01000020_1_44 | -
3alpha,7alpha,12alpha,24-tetrahydroxy-5beta-cholestanoyl-CoA:NAD+ oxidoreductase | NAD + 3alpha,7alpha,12alpha,24-Tetrahydroxy-5beta-cholestanoyl-CoA <-> H+ + NADH + 3alpha,7alpha,12alpha-Trihydroxy-5beta-24-oxocholestanoyl-CoA | cytosol | 1.1.1.35 | APHY01000015_1_21 | -
3alpha,7alpha,12alpha,24-tetrahydroxy-5beta-cholestanoyl-CoA:NAD+ oxidoreductase | NAD + (24R,25R)-3alpha,7alpha,12alpha,24-Tetrahydroxy-5beta-cholestan-26- oyl-CoA <-> H+ + NADH + 3alpha,7alpha,12alpha-Trihydroxy-5beta-24-oxocholestanoyl-CoA | cytosol | 1.1.1.35 | APHY01000015_1_21 | -
(3S)-3-Hydroxyacyl-CoA:NAD+ oxidoreductase | NAD + (Hydroxymethylphenyl)succinyl-CoA <-> H+ + NADH + Benzoylsuccinyl-CoA | cytosol | 1.1.1.35 | APHY01000015_1_21 | -
(S)-3-hydroxyacyl-CoA:NAD+ oxidoreductase | H+ + NADH + 3-Oxoadipyl-CoA -> NAD + (3S)-3-Hydroxyadipyl-CoA | cytosol | 1.1.1.35 | APHY01000015_1_21 | -
3-hydroxy-5-methylhex-4-enoyl-CoA:NAD+ oxidoreductase | NAD + 3-Hydroxy-5-methylhex-4-enoyl-CoA <-> H+ + NADH + 5-Methyl-3-oxo-4-hexenoyl-CoA | cytosol | 1.1.1.35 | APHY01000015_1_21 | -
3-hydroxyacyl-CoA dehydrogenase (3-oxooctadecanoyl-CoA) | NAD + (S)-3-Hydroxyoctadecanoyl-CoA -> H+ + NADH + 3-Oxostearoyl-CoA | cytosol | 1.1.1.35 | APHY01000015_1_21 | -
3-ketoacyl-CoA thiolase | CoA + 3-Oxostearoyl-CoA -> H+ + Acetyl-CoA + Palmitoyl-CoA | cytosol | 2.3.1.16, 2.3.1.9 | APHY01000020_1_43 or APHY01000020_1_44 | -
3-Hydroxy-2-methylpropanoate:NAD+ oxidoreductase | NAD + (2R)-3-hydroxy-2-methylpropanoate <-> H+ + NADH + (2S)-2-methyl-3-oxopropanoate | cytosol | 1.1.1.35 | APHY01000015_1_21 | -

Genes: APHY01000020_1_43, APHY01000020_1_44, APHY01000015_1_21, APHY01000022_1_78, APHY01000030_1_9, APHY01000077_1_2, APHY01000108_1_1, APHY01000015_1_22

Subsystem: glutaryl-CoA degradation